SRR9220163.asm1 (Gibbons-Lab/2021_microbiome_course_data): Arginine and proline metabolism
Organism: an organism or community that the file does not name
30 reactions and 17 genes.
The model file names no subsystems; reactions are grouped by the subsystem or pathway that their identifiers have in BiGG, VMH, KEGG or MetaCyc, so a group may be only a fragment of its pathway.

- 4-Aminobutanal + H2O + NAD+ -> 4-Aminobutanoate + 2 H+ + NADH in the cytosol. Aminobutyraldehyde dehydrogenase (EC 1.2.1.-, 1.2.1.19, 1.2.1.3), encoded by k141_1_20.
- N2-Acetyl-L-ornithine + H2O -> Acetate + Ornithine in the cytosol. Acetylornithine deacetylase (EC 3.5.1.14, 3.5.1.16), encoded by k141_33_57 or k141_33_70.
- Carbamoyl phosphate + Ornithine <-> L-Citrulline + H+ + Phosphate in the cytosol. Ornithine carbamoyltransferase (EC 2.1.3.3), encoded by k141_15_230 or k141_3_109 or (k141_15_230 and k141_3_109).
- L-Citrulline + H+ + Phosphate -> Carbamoyl phosphate + Ornithine in the cytosol. Ornithine carbamoyltransferase  catabolic, encoded by k141_3_109.
- H+ + Ornithine -> CO2 + Putrescine in the cytosol. Ornithine Decarboxylase (EC 4.1.1.17), encoded by k141_33_214.
- Ornithine <-> Ammonium + L-Proline in the cytosol. Ornithine cyclodeaminase (EC 4.3.1.12), no gene assigned.
- L-Proline <-> D-Proline + H+ in the cytosol. PROR, encoded by k141_30_29.
- N2-Acetyl-L-ornithine + 2-Oxoglutarate <-> N-Acetyl-L-glutamate 5-semialdehyde + L-Glutamate in the cytosol. Acetylornithine transaminase (EC 2.6.1.11), no gene assigned.
- N-Acetyl-L-glutamate 5-semialdehyde + H2O -> Acetate + L-Glutamate 5-semialdehyde in the cytosol. N-acetylornithine deacetylase, encoded by k141_33_70.
- L-Glutamate 5-semialdehyde -> 1-Pyrroline-5-carboxylate + H2O + H+ in the cytosol. L-glutamate 5-semialdehyde dehydratase (spontaneous), spontaneous (no gene).
- 1-Pyrroline-5-carboxylate + 2 H+ + NADPH -> NADP+ + L-Proline in the cytosol. Pyrroline-5-carboxylate reductase (EC 1.5.1.2), encoded by k141_51_46.
- 1-Pyrroline-5-carboxylate + 2 H+ + NADH -> NAD+ + L-Proline in the cytosol. Pyrroline-5-carboxylate reductase(nadh) (EC 1.5.1.2, 1.5.99.8), encoded by k141_51_46.
- Acetyl-CoA + L-Glutamate -> N-Acetyl-L-glutamate + CoA + H+ in the cytosol. N-acetylglutamate synthase (EC 2.3.1.1), encoded by k141_3_95.
- ATP + L-Glutamate -> ADP + L-Glutamate 5-phosphate in the cytosol. Glutamate 5-kinase (EC 2.7.2.11), encoded by k141_51_69 or k141_51_70.
- L-Glutamate 5-phosphate + H+ + NADPH -> L-Glutamate 5-semialdehyde + NADP+ + Phosphate in the cytosol. Glutamate-5-semialdehyde dehydrogenase (EC 1.2.1.41), encoded by k141_51_70.
- L-Glutamate 5-phosphate + H+ + NADH -> L-Glutamate 5-semialdehyde + NAD+ + Phosphate in the cytosol. Glutamate 5 semialdehyde dehydrogenase (EC 1.2.1.41), encoded by k141_51_70.
- 2 ATP + L-Glutamine + H2O + Bicarbonate -> 2 ADP + Carbamoyl phosphate + L-Glutamate + 2 H+ + Phosphate in the cytosol. Carbamoyl-phosphate synthase (glutamine-hydrolysing) (EC 6.3.5.5), encoded by k141_30_108 or k141_30_109 or k141_30_110 or k141_30_111 or (k141_30_108 and k141_30_109).
- L 1 Pyrroline 3 hydroxy 5 carboxylate + 2 H+ + NADH -> Trans 4 Hydroxy L proline + NAD+ in the cytosol. L hydroxyproline reductase  NAD (EC 1.5.1.12, 1.5.1.2), encoded by k141_51_46.
- L 1 Pyrroline 3 hydroxy 5 carboxylate + 2 H+ + NADPH <-> Trans 4 Hydroxy L proline + NADP+ in the cytosol. L hydroxyproline reductase  NADP (EC 1.5.1.12, 1.5.1.2), encoded by k141_51_46.
- 5-Methylthio-D-ribose + ATP -> 5-Methylthio-5-deoxy-D-ribose 1-phosphate + ADP + H+ in the cytosol. 5-methylthioribose kinase (EC 2.7.1.100), no gene assigned.
- 5-Methylthio-5-deoxy-D-ribose 1-phosphate <-> 5-Methylthio-5-deoxy-D-ribulose 1-phosphate in the cytosol. 5-methylthioribose-1-phosphate isomerase (EC 5.3.1.23), no gene assigned.
- 5-Methylthio-5-deoxy-D-ribulose 1-phosphate -> 2,3-diketo-5-methylthio-1-phosphopentane + H2O in the cytosol. 5-Methylthio-5-deoxy-D-ribulose 1-phosphate dehydratase (EC 4.2.1.109), no gene assigned.
- L 1 Pyrroline 3 hydroxy 5 carboxylate + NADH + 2 H+ -> Trans 4 Hydroxy L proline + NAD+ in the cytosol. PY5CCR, encoded by k141_51_46.
- L 1 Pyrroline 3 hydroxy 5 carboxylate + NADPH + 2 H+ -> Trans 4 Hydroxy L proline + NADP+ in the cytosol. PY5CCR2, encoded by k141_51_46.
- L 1 Pyrroline 3 hydroxy 5 carboxylate + 2 H2O + NADP+ -> L erythro 4 Hydroxyglutamate + H+ + NADPH in the cytosol. PY5CDHE, no gene assigned.
- 2-Oxoglutarate + L erythro 4 Hydroxyglutamate -> 4 Hydroxy 2 oxoglutarate + L-Glutamate in the cytosol. L erythro 4 Hydroxyglutamate2 oxoglutarate aminotransferase (EC 2.6.1.23), encoded by k141_47_51.
- H2O + NAD+ + Succinic semialdehyde -> 2 H+ + NADH + Succinate in the cytosol. Succinate-semialdehyde dehydrogenase (NAD) (EC 1.2.1.16, 1.2.1.24), encoded by k141_1_20 or k141_56_33.
- H2O + NADP+ + Succinic semialdehyde -> 2 H+ + NADPH + Succinate in the cytosol. Succinate-semialdehyde dehydrogenase (NADP) (EC 1.2.1.16, 1.2.1.79), encoded by k141_1_20 or k141_56_33.
- N(omega)-(L-Arginino)succinate <-> L-Arginine + Fumarate in the cytosol. Argininosuccinate lyase (EC 4.3.2.1), no gene assigned.
- L-Arginine + Pyruvate <-> 2-Oxoarginine + L-Alanine in the cytosol. L Arginine pyruvate transaminase (EC 2.6.1.84), encoded by k141_47_51.